AGORA 1.03 Bifidobacterium boum DSM 20432, a genome-scale metabolic model of Bifidobacterium boum DSM 20432: subsystems with one or two reactions

Butanoate metabolism
1. 4-Hydroxybutanoate:NAD+ oxidoreductase (4HBNOX)
   4-Hydroxybutanoate + NAD+ <=> H+ + NADH + Succinic semialdehyde  (cytosol)
   Genes: g.239935.CDS.1273

Aminobenzoate degradation
1. 4-Nitrophenyl phosphate phosphohydrolase (4NTPPH2)
   4-nitrophenyl phosphate(2-) + H2O => H+ + phosphate + 4-Hydroxynitrobenzene, p-Nitrophenol  (cytosol)
   Genes: g.239935.CDS.105

Fatty acid oxidation
1. Acetyl Coenzyme A Acp Transacylase (ACOATA), EC 2.3.1.-, 2.3.1.179, 2.3.1.180
   acyl carrier protein + Acetyl-CoA <=> Acetyl-ACP + CoA  (cytosol)
2. Malonyl Coenzyme A-Acp Transacylase (MCOATA), EC 2.3.1.-, 2.3.1.0, 2.3.1.39
   acyl carrier protein + Malonyl-CoA <=> CoA + Malonyl-[acyl-carrier protein]  (cytosol)

Biotin metabolism
1. adenosylmethionine-8-amino-7-oxononanoate transaminase (AMAOTr), EC 2.6.1.62
   8-Amino-7-oxononanoate + S-Adenosyl-L-methionine <=> S-Adenosyl-4-methylthio-2-oxobutanoate + 7,8-Diaminononanoate  (cytosol)
   Genes: g.239935.CDS.944
2. biotin-carboxyl-carrier-protein:carbon-dioxide ligase (ADP-forming) (BTNCLi)
   Holocarboxylase (biotin covalent bound to Lys residue of apoC) + ATP + Bicarbonate => ADP + Carboxybiotin-carboxyl-carrier protein + H+ + phosphate  (cytosol)
   Genes: (g.239935.CDS.1409 or g.239935.CDS.1394) and unknown gene and (g.239935.CDS.1409 or g.239935.CDS.1394) and unknown gene

Glutathione metabolism
1. Alanyl Aminopeptidase (Cys-Gly) (AMPTASECG), EC 3.4.11.1, 3.4.11.2, 3.4.11.23
   L-cysteinylglycine + H2O => L-cysteine + Glycine  (cytosol)
   Genes: g.239935.CDS.1256 or g.239935.CDS.172

Benzoate degradation
1. 4-carboxymuconolactone decarboxylase (CMLDC), EC 4.1.1.44
   2-Carboxy-2,5-dihydro-5-oxofuran-2-acetate + H+ => 5-Oxo-4,5-dihydrofuran-2-acetate + CO2  (cytosol)
   Genes: g.239935.CDS.891

Heme synthesis
1. Coproporphyrinogen Oxidase (O2 Required) (CPPPGO), EC 1.3.3.3
   Coproporphyrinogen III + 2 H+ + O2 => 2 CO2 + 2 H2O + Protoporphyrinogen IX  (cytosol)
   Genes: g.239935.CDS.749
2. glutamate-1-semialdehyde aminotransferase (G1SAT), EC 5.4.3.8
   L-Glutamate 1-semialdehyde <=> 5-Amino-4-oxopentanoate  (cytosol)
   Genes: g.239935.CDS.1764

Nucleotide sugar metabolism
1. Glucose-1-Phosphate Thymidylyltransferase (G1PTT), EC 2.7.7.24
   dTTP + D-Glucose 1-phosphate + H+ => dTDP-glucose(2-) + Diphosphate  (cytosol)
   Genes: g.239935.CDS.90
2. DTDPglucose 4, 6-Dehydratase (TDPGDH), EC 4.2.1.46
   dTDP-glucose(2-) => dTDP-4-dehydro-6-deoxy-alpha-D-glucose(2-) + H2O  (cytosol)
   Genes: g.239935.CDS.789 or g.239935.CDS.164

Ascorbate and aldarate metabolism
1. galactarate dehydratase (GALCTD), EC 4.2.1.42
   D-Galactarate => 5-Dehydro-4-deoxy-D-glucarate + H2O  (cytosol)
   Genes: g.239935.CDS.164 or g.239935.CDS.789

tRNA Charging
1. Glutamyl-tRNA synthetase (GLUTRS), EC 6.1.1, 6.1.1.17, 6.1.1.24
   ATP + L-glutamate(1-) + tRNA (Glu) => AMP + L-Glutamyl-tRNA(Glu) + Diphosphate  (cytosol)
   Genes: g.239935.CDS.719

Miscellaneous
1. Carboxylic Acid Dissociation (H2CO3D)
   CO2 + H2O <=> H+ + Bicarbonate  (cytosol)
   Genes: g.239935.CDS.1378
2. Inorganic Triphosphatase (PPA2), EC 3.6.1.25
   H2O + triphosphate(5-) => H+ + phosphate + Diphosphate  (cytosol)

Biosynthesis of siderophore group nonribosomal peptides
1. isochorismatase (ICHORT), EC 3.3.2.1
   H2O + Isochorismate => 2,3-Dihydro-2,3-dihydroxybenzoate + pyruvate  (cytosol)
   Genes: g.239935.CDS.615

O-Glycan degradation
1. Sialidase, Cytosol (Neu2) (NEU23)
   GT1b + H2O => N-acetylneuraminate + GD1b  (cytosol)
   Genes: g.239935.CDS.1054

Oxidative phosphorylation
1. Inorganic Diphosphatase (PPA), EC 3.6.1.1
   H2O + Diphosphate => H+ + 2 phosphate  (cytosol)
   Genes: g.239935.CDS.1216

Vitamin A metabolism
1. Retinol Dehydrogenase (All-Trans) (RDH1), EC 1.1.1.1, 1.1.1.105
   NAD+ + All-trans-Retinol <=> H+ + NADH + All-trans-Retinal  (cytosol)
   Genes: g.239935.CDS.1581

Lipoate metabolism
1. RE1944 (RE1944C), EC 2.7.7.63, 6.3.1.20
   ATP + Lipoate <=> lipoyl-AMP(1-) + Diphosphate  (cytosol)
   Genes: g.239935.CDS.30

Selenoamino acid metabolism
1. Se-Adenosylselenohomocysteine Hydrolase (SEAHCYSHYD), EC 3.3.1.1
   H2O + Se-Adenosylselenohomocysteine => Adenosine + Selenohomocysteine  (cytosol)
   Genes: g.239935.CDS.615
2. Selanocystathionine Beta-Synthase (SELCYSTS), EC 4.2.1.22
   Selenohomocysteine + L-serine => H2O + Selenocystathionine  (cytosol)
   Genes: g.239935.CDS.1060

ROS detoxification
1. hydrogen peroxide reductase (thioredoxin) (THIORDXi), EC 1.11.1.15, 1.11.1.16
   Hydrogen peroxide + Reduced thioredoxin => 2 H2O + Oxidized thioredoxin  (cytosol)
   Genes: g.239935.CDS.366

Bile acid synthesis
1. Alcohol Dehydrogenase Bile Acid Biosynthesis (r0739)
   NAD+ + 5beta-cholestane-3alpha,7alpha,26-triol <=> H+ + NADH + 3alpha,7alpha-dihydroxy-5beta-cholestan-26-al  (cytosol)
   Genes: g.239935.CDS.1581